Propanoate metabolism in an organism or community that the file does not name
Subsystem of SRR9205770.asm1 (Gibbons-Lab/2021_microbiome_course_data), a genome-scale metabolic model of an organism or community that the file does not name. It holds 6 reactions and 5 genes.
The model file names no subsystems; reactions are grouped by the subsystem or pathway that their identifiers have in BiGG, VMH, KEGG or MetaCyc, so a group may be only a fragment of its pathway.

- ATP + CoA + Propionate (n-C3:0) → AMP + Propanoyl-CoA + Diphosphate in the cytosol. Acetyl-CoA synthase (propionate) (EC 6.2.1.17), encoded by k141_50_155.
- CoA + Propionyladenylate ⇌ AMP + Propanoyl-CoA in the cytosol. PACPT_1, encoded by k141_50_155.
- ATP + Bicarbonate + Propanoyl-CoA → ADP + H+ + (S)-Methylmalonyl-CoA + Phosphate in the cytosol. Propionyl-CoA carboxylase (EC 6.4.1.3), encoded by k141_36_70 or k141_56_26 or k141_63_25.
- FAD + Propanoyl-CoA ⇌ FADH2 + Propenoyl-CoA in the cytosol. PPNDH2, encoded by k141_67_81.
- ATP + Propionate (n-C3:0) ⇌ Propionyladenylate + Diphosphate in the cytosol. APAT_1, encoded by k141_50_155.
- CoA + (S)-Methylmalonate semialdehyde + NAD+ → CO2 + NADH + Propanoyl-CoA in the cytosol. (S)-Methylmalonate semialdehyde:NAD+ oxidoreductase (CoA-propanoylating) (EC 1.2.1.27), encoded by k141_67_81.